Lysosome - Aeromonas hydrophila subsp. hydrophila AL09-71
KEGG pathway ahr04142
Organism: Aeromonas hydrophila subsp. hydrophila AL09-71 (Prokaryotes > Bacteria > other Gammaproteobacteria > Aeromonas)
The steps and any description are KEGG's general ones. This genome's genes are matched to them by orthology.
Class: Cellular Processes > Transport and catabolism

Genes
  V428_08715: beta-N-acetylhexosaminidase [K12373; EC 3.2.1.52]
  V428_17275: beta-hexosaminidase [K12373; EC 3.2.1.52]
  V428_08425: hyaluronidase [K01197; EC 3.2.1.35]
